conversion (pg42876/Formicicum_project): Glycine and Serine Metabolism
Organism: Pseudomonas putida KT2440
6 reactions and 6 genes.
The model file names no subsystems; reactions are grouped by the subsystem or pathway that their identifiers have in BiGG, VMH, KEGG or MetaCyc, so a group may be only a fragment of its pathway.

reaction | equation | compartment | EC | gene rule | PMID
H2OH2O+O2O2+SarcosineC3H7NO2=>Hydrogenperoxide+Formaldehyde+Glycine | H2O H2O_H2O + Sarcosine C3H7NO2_C3H7NO2 + O2 O2_O2 → Hydrogen peroxide_H2O2 + Formaldehyde_CH2O + Glycine_C2H5NO2 | 4 | 1.5.3.1 | PP_0324 | -
L-Serine+5,6,7,8-Tetrahydrofolate<=>H2OH2O+Glycine+5,10-Methylenetetrahydrofolate | L-Serine_C3H7NO3 + 5,6,7,8-Tetrahydrofolate_C19H21N7O6 ⇌ H2O H2O_H2O + Glycine_C2H5NO2 + 5,10-Methylenetetrahydrofolate_C20H21N7O6 | 4 | 2.1.2.1 | PP_0322 | -
3-Phospho-D-glycerate+Nicotinamideadeninedinucleotide<=>H++3-Phosphohydroxypyruvate+Nicotinamideadeninedinucleotide-reduced | 3-Phospho-D-glycerate_C3H4O7P + Nicotinamide adenine dinucleotide_C21H26N7O14P2 ⇌ Nicotinamide adenine dinucleotide - reduced_C21H27N7O14P2 + 3-Phosphohydroxypyruvate_C3H2O7P + H+_H | 4 | 1.1.1.95 | PP_5155 | -
L-Glutamate+3-Phosphohydroxypyruvate<=>O-Phospho-L-serine+2-Oxoglutarate | 3-Phosphohydroxypyruvate_C3H2O7P + L-Glutamate_C5H8NO4 ⇌ O-Phospho-L-serine_C3H6NO6P + 2-Oxoglutarate_C5H4O5 | 4 | 2.6.1.52 | PP_1768 | -
L-Aspartate4-semialdehyde+H++Nicotinamideadeninedinucleotide-reduced<=>Nicotinamideadeninedinucleotide+L-Homoserine | Nicotinamide adenine dinucleotide - reduced_C21H27N7O14P2 + L-Aspartate 4-semialdehyde_C4H7NO3 + H+_H ⇌ L-Homoserine_C4H9NO3 + Nicotinamide adenine dinucleotide_C21H26N7O14P2 | 4 | 1.1.1.3 | PP_1470 | -
L-Threonine=>2-Oxobutanoate+Ammonium | L-Threonine_C4H9NO3 → 2-Oxobutanoate_C4H5O3 + Ammonium_H4N | 4 | 4.3.1.19 | PP_3446 | -